modelKMX_Insulin (edkerk/pcSecYeastSpecies): Transport (part 98 of 103)
Organism: an organism or community that the file does not name
21468 reactions and 269 genes.
The model file names no subsystems; reactions are grouped by the subsystem or pathway that their identifiers have in BiGG, VMH, KEGG or MetaCyc, so a group may be only a fragment of its pathway.

reaction | equation | compartment | EC | gene rule | PMID
symport: H+, trehalose [e]<=>[c] | H+ [cytoplasm] + trehalose [cytoplasm] → H+ [extracellular] + trehalose [extracellular] | several | - | KLMA_10546 | -
symport: H+, trehalose [e]<=>[c] | H+ [extracellular] + trehalose [extracellular] → H+ [cytoplasm] + trehalose [cytoplasm] | several | - | KLMA_10547 | -
symport: H+, trehalose [e]<=>[c] | H+ [cytoplasm] + trehalose [cytoplasm] → H+ [extracellular] + trehalose [extracellular] | several | - | KLMA_10547 | -
symport: H+, trehalose [e]<=>[c] | H+ [extracellular] + trehalose [extracellular] → H+ [cytoplasm] + trehalose [cytoplasm] | several | - | KLMA_50032 | -
symport: H+, trehalose [e]<=>[c] | H+ [cytoplasm] + trehalose [cytoplasm] → H+ [extracellular] + trehalose [extracellular] | several | - | KLMA_50032 | -
symport: H+, trehalose [e]<=>[c] | H+ [extracellular] + trehalose [extracellular] → H+ [cytoplasm] + trehalose [cytoplasm] | several | - | KLMA_80389 | -
symport: H+, trehalose [e]<=>[c] | H+ [cytoplasm] + trehalose [cytoplasm] → H+ [extracellular] + trehalose [extracellular] | several | - | KLMA_80389 | -
symport: H+, trehalose [e]<=>[c] | H+ [extracellular] + trehalose [extracellular] → H+ [cytoplasm] + trehalose [cytoplasm] | several | - | KLMA_70003 | -
symport: H+, trehalose [e]<=>[c] | H+ [cytoplasm] + trehalose [cytoplasm] → H+ [extracellular] + trehalose [extracellular] | several | - | KLMA_70003 | -
symport: H+, trehalose [e]<=>[c] | H+ [extracellular] + trehalose [extracellular] → H+ [cytoplasm] + trehalose [cytoplasm] | several | - | KLMA_50360 | -
symport: H+, trehalose [e]<=>[c] | H+ [cytoplasm] + trehalose [cytoplasm] → H+ [extracellular] + trehalose [extracellular] | several | - | KLMA_50360 | -
symport: H+, trehalose [e]<=>[c] | H+ [extracellular] + trehalose [extracellular] → H+ [cytoplasm] + trehalose [cytoplasm] | several | - | KLMA_50361 | -
symport: H+, trehalose [e]<=>[c] | H+ [cytoplasm] + trehalose [cytoplasm] → H+ [extracellular] + trehalose [extracellular] | several | - | KLMA_50361 | -
symport: H+, trehalose [e]<=>[c] | H+ [extracellular] + trehalose [extracellular] → H+ [cytoplasm] + trehalose [cytoplasm] | several | - | KLMA_50362 | -
symport: H+, trehalose [e]<=>[c] | H+ [cytoplasm] + trehalose [cytoplasm] → H+ [extracellular] + trehalose [extracellular] | several | - | KLMA_50362 | -
symport: H+, xylitol [e]<=>[c] | H+ [extracellular] + xylitol [extracellular] → H+ [cytoplasm] + xylitol [cytoplasm] | several | - | KLMA_50362 | -
symport: H+, xylitol [e]<=>[c] | H+ [cytoplasm] + xylitol [cytoplasm] → H+ [extracellular] + xylitol [extracellular] | several | - | KLMA_50362 | -
symport: H+, xylitol [e]<=>[c] | H+ [extracellular] + xylitol [extracellular] → H+ [cytoplasm] + xylitol [cytoplasm] | several | - | KLMA_20402 | -
symport: H+, xylitol [e]<=>[c] | H+ [cytoplasm] + xylitol [cytoplasm] → H+ [extracellular] + xylitol [extracellular] | several | - | KLMA_20402 | -
symport: H+, xylitol [e]<=>[c] | H+ [extracellular] + xylitol [extracellular] → H+ [cytoplasm] + xylitol [cytoplasm] | several | - | KLMA_20580 | -
symport: H+, xylitol [e]<=>[c] | H+ [cytoplasm] + xylitol [cytoplasm] → H+ [extracellular] + xylitol [extracellular] | several | - | KLMA_20580 | -
symport: H+, xylitol [e]<=>[c] | H+ [extracellular] + xylitol [extracellular] → H+ [cytoplasm] + xylitol [cytoplasm] | several | - | KLMA_70050 | -
symport: H+, xylitol [e]<=>[c] | H+ [cytoplasm] + xylitol [cytoplasm] → H+ [extracellular] + xylitol [extracellular] | several | - | KLMA_70050 | -
symport: H+, xylitol [e]<=>[c] | H+ [extracellular] + xylitol [extracellular] → H+ [cytoplasm] + xylitol [cytoplasm] | several | - | KLMA_20830 | -
symport: H+, xylitol [e]<=>[c] | H+ [cytoplasm] + xylitol [cytoplasm] → H+ [extracellular] + xylitol [extracellular] | several | - | KLMA_20830 | -
symport: H+, xylitol [e]<=>[c] | H+ [extracellular] + xylitol [extracellular] → H+ [cytoplasm] + xylitol [cytoplasm] | several | - | KLMA_30010 | -
symport: H+, xylitol [e]<=>[c] | H+ [cytoplasm] + xylitol [cytoplasm] → H+ [extracellular] + xylitol [extracellular] | several | - | KLMA_30010 | -
symport: H+, xylitol [e]<=>[c] | H+ [extracellular] + xylitol [extracellular] → H+ [cytoplasm] + xylitol [cytoplasm] | several | - | KLMA_30728 | -
symport: H+, xylitol [e]<=>[c] | H+ [cytoplasm] + xylitol [cytoplasm] → H+ [extracellular] + xylitol [extracellular] | several | - | KLMA_30728 | -
symport: H+, xylitol [e]<=>[c] | H+ [extracellular] + xylitol [extracellular] → H+ [cytoplasm] + xylitol [cytoplasm] | several | - | KLMA_80005 | -
symport: H+, xylitol [e]<=>[c] | H+ [cytoplasm] + xylitol [cytoplasm] → H+ [extracellular] + xylitol [extracellular] | several | - | KLMA_80005 | -
symport: H+, xylitol [e]<=>[c] | H+ [extracellular] + xylitol [extracellular] → H+ [cytoplasm] + xylitol [cytoplasm] | several | - | KLMA_20638 | -
symport: H+, xylitol [e]<=>[c] | H+ [cytoplasm] + xylitol [cytoplasm] → H+ [extracellular] + xylitol [extracellular] | several | - | KLMA_20638 | -
symport: H+, xylitol [e]<=>[c] | H+ [extracellular] + xylitol [extracellular] → H+ [cytoplasm] + xylitol [cytoplasm] | several | - | KLMA_50363 | -
symport: H+, xylitol [e]<=>[c] | H+ [cytoplasm] + xylitol [cytoplasm] → H+ [extracellular] + xylitol [extracellular] | several | - | KLMA_50363 | -
symport: H+, xylitol [e]<=>[c] | H+ [extracellular] + xylitol [extracellular] → H+ [cytoplasm] + xylitol [cytoplasm] | several | - | KLMA_10545 | -
symport: H+, xylitol [e]<=>[c] | H+ [cytoplasm] + xylitol [cytoplasm] → H+ [extracellular] + xylitol [extracellular] | several | - | KLMA_10545 | -
symport: H+, xylitol [e]<=>[c] | H+ [extracellular] + xylitol [extracellular] → H+ [cytoplasm] + xylitol [cytoplasm] | several | - | KLMA_50364 | -
symport: H+, xylitol [e]<=>[c] | H+ [cytoplasm] + xylitol [cytoplasm] → H+ [extracellular] + xylitol [extracellular] | several | - | KLMA_50364 | -
symport: H+, xylitol [e]<=>[c] | H+ [extracellular] + xylitol [extracellular] → H+ [cytoplasm] + xylitol [cytoplasm] | several | - | KLMA_60507 | -
symport: H+, xylitol [e]<=>[c] | H+ [cytoplasm] + xylitol [cytoplasm] → H+ [extracellular] + xylitol [extracellular] | several | - | KLMA_60507 | -
symport: H+, xylitol [e]<=>[c] | H+ [extracellular] + xylitol [extracellular] → H+ [cytoplasm] + xylitol [cytoplasm] | several | - | KLMA_30607 | -
symport: H+, xylitol [e]<=>[c] | H+ [cytoplasm] + xylitol [cytoplasm] → H+ [extracellular] + xylitol [extracellular] | several | - | KLMA_30607 | -
symport: H+, xylitol [e]<=>[c] | H+ [extracellular] + xylitol [extracellular] → H+ [cytoplasm] + xylitol [cytoplasm] | several | - | KLMA_60180 | -
symport: H+, xylitol [e]<=>[c] | H+ [cytoplasm] + xylitol [cytoplasm] → H+ [extracellular] + xylitol [extracellular] | several | - | KLMA_60180 | -
symport: H+, xylitol [e]<=>[c] | H+ [extracellular] + xylitol [extracellular] → H+ [cytoplasm] + xylitol [cytoplasm] | several | - | KLMA_70145 | -
symport: H+, xylitol [e]<=>[c] | H+ [cytoplasm] + xylitol [cytoplasm] → H+ [extracellular] + xylitol [extracellular] | several | - | KLMA_70145 | -
symport: H+, xylitol [e]<=>[c] | H+ [extracellular] + xylitol [extracellular] → H+ [cytoplasm] + xylitol [cytoplasm] | several | - | KLMA_80101 | -
symport: H+, xylitol [e]<=>[c] | H+ [cytoplasm] + xylitol [cytoplasm] → H+ [extracellular] + xylitol [extracellular] | several | - | KLMA_80101 | -
symport: H+, xylitol [e]<=>[c] | H+ [extracellular] + xylitol [extracellular] → H+ [cytoplasm] + xylitol [cytoplasm] | several | - | KLMA_10546 | -
symport: H+, xylitol [e]<=>[c] | H+ [cytoplasm] + xylitol [cytoplasm] → H+ [extracellular] + xylitol [extracellular] | several | - | KLMA_10546 | -
symport: H+, xylitol [e]<=>[c] | H+ [extracellular] + xylitol [extracellular] → H+ [cytoplasm] + xylitol [cytoplasm] | several | - | KLMA_10547 | -
symport: H+, xylitol [e]<=>[c] | H+ [cytoplasm] + xylitol [cytoplasm] → H+ [extracellular] + xylitol [extracellular] | several | - | KLMA_10547 | -
symport: H+, xylitol [e]<=>[c] | H+ [extracellular] + xylitol [extracellular] → H+ [cytoplasm] + xylitol [cytoplasm] | several | - | KLMA_50032 | -
symport: H+, xylitol [e]<=>[c] | H+ [cytoplasm] + xylitol [cytoplasm] → H+ [extracellular] + xylitol [extracellular] | several | - | KLMA_50032 | -
symport: H+, xylitol [e]<=>[c] | H+ [extracellular] + xylitol [extracellular] → H+ [cytoplasm] + xylitol [cytoplasm] | several | - | KLMA_80389 | -
symport: H+, xylitol [e]<=>[c] | H+ [cytoplasm] + xylitol [cytoplasm] → H+ [extracellular] + xylitol [extracellular] | several | - | KLMA_80389 | -
symport: H+, xylitol [e]<=>[c] | H+ [extracellular] + xylitol [extracellular] → H+ [cytoplasm] + xylitol [cytoplasm] | several | - | KLMA_70003 | -
symport: H+, xylitol [e]<=>[c] | H+ [cytoplasm] + xylitol [cytoplasm] → H+ [extracellular] + xylitol [extracellular] | several | - | KLMA_70003 | -
symport: H+, xylitol [e]<=>[c] | H+ [extracellular] + xylitol [extracellular] → H+ [cytoplasm] + xylitol [cytoplasm] | several | - | KLMA_80273 | -
symport: H+, xylitol [e]<=>[c] | H+ [cytoplasm] + xylitol [cytoplasm] → H+ [extracellular] + xylitol [extracellular] | several | - | KLMA_80273 | -
symport: H+, xylitol [e]<=>[c] | H+ [extracellular] + xylitol [extracellular] → H+ [cytoplasm] + xylitol [cytoplasm] | several | - | KLMA_50360 | -
symport: H+, xylitol [e]<=>[c] | H+ [cytoplasm] + xylitol [cytoplasm] → H+ [extracellular] + xylitol [extracellular] | several | - | KLMA_50360 | -
symport: H+, xylitol [e]<=>[c] | H+ [extracellular] + xylitol [extracellular] → H+ [cytoplasm] + xylitol [cytoplasm] | several | - | KLMA_50361 | -
symport: H+, xylitol [e]<=>[c] | H+ [cytoplasm] + xylitol [cytoplasm] → H+ [extracellular] + xylitol [extracellular] | several | - | KLMA_50361 | -
symport: putrescine, H+ [e]=>[c] | H+ [extracellular] + putrescine [extracellular] → H+ [cytoplasm] + putrescine [cytoplasm] | several | - | KLMA_50040 | -
antiport: H+, putrescine [e]<=>[c] | putrescine [cytoplasm] + H+ [extracellular] → H+ [cytoplasm] + putrescine [extracellular] | several | - | KLMA_10789 | -
symport: putrescine, H+ [e]=>[c] | H+ [extracellular] + putrescine [extracellular] → H+ [cytoplasm] + putrescine [cytoplasm] | several | - | KLMA_20833 | -
antiport: H+, putrescine [e]<=>[c] | putrescine [cytoplasm] + H+ [extracellular] → H+ [cytoplasm] + putrescine [extracellular] | several | - | KLMA_50233 | -
symport: putrescine, H+ [e]=>[c] | H+ [extracellular] + putrescine [extracellular] → H+ [cytoplasm] + putrescine [cytoplasm] | several | - | KLMA_50637 | -
antiport: H+, putrescine [e]<=>[c] | putrescine [cytoplasm] + H+ [extracellular] → H+ [cytoplasm] + putrescine [extracellular] | several | - | KLMA_40096 | -
symport: putrescine, H+ [e]=>[c] | H+ [extracellular] + putrescine [extracellular] → H+ [cytoplasm] + putrescine [cytoplasm] | several | - | KLMA_10106 | -
antiport: H+, putrescine [e]<=>[c] | putrescine [cytoplasm] + H+ [extracellular] → H+ [cytoplasm] + putrescine [extracellular] | several | - | KLMA_20544 | -
symport: putrescine, H+ [e]=>[c] | H+ [extracellular] + putrescine [extracellular] → H+ [cytoplasm] + putrescine [cytoplasm] | several | - | KLMA_60074 | -
antiport: H+, putrescine [e]<=>[c] | putrescine [cytoplasm] + H+ [extracellular] → H+ [cytoplasm] + putrescine [extracellular] | several | - | KLMA_10386 | -
symport: putrescine, H+ [e]=>[c] | H+ [extracellular] + putrescine [extracellular] → H+ [cytoplasm] + putrescine [cytoplasm] | several | - | KLMA_10394 | -
symport: putrescine, H+ [e]=>[c] | H+ [extracellular] + putrescine [extracellular] → H+ [cytoplasm] + putrescine [cytoplasm] | several | - | KLMA_10071 | -
symport: putrescine, H+ [e]=>[c] | H+ [extracellular] + putrescine [extracellular] → H+ [cytoplasm] + putrescine [cytoplasm] | several | - | KLMA_80054 | -
symport: putrescine, H+ [e]=>[c] | H+ [extracellular] + putrescine [extracellular] → H+ [cytoplasm] + putrescine [cytoplasm] | several | - | KLMA_30509 | -
symport: putrescine, H+ [e]=>[c] | H+ [extracellular] + putrescine [extracellular] → H+ [cytoplasm] + putrescine [cytoplasm] | several | - | KLMA_10107 | -
symport: putrescine, H+ [e]=>[c] | H+ [extracellular] + putrescine [extracellular] → H+ [cytoplasm] + putrescine [cytoplasm] | several | - | KLMA_30073 | -
symport: putrescine, H+ [e]=>[c] | H+ [extracellular] + putrescine [extracellular] → H+ [cytoplasm] + putrescine [cytoplasm] | several | - | KLMA_70214 | -
symport: putrescine, H+ [e]=>[c] | H+ [extracellular] + putrescine [extracellular] → H+ [cytoplasm] + putrescine [cytoplasm] | several | - | KLMA_30017 | -
symport: putrescine, H+ [e]=>[c] | H+ [extracellular] + putrescine [extracellular] → H+ [cytoplasm] + putrescine [cytoplasm] | several | - | KLMA_60221 | -
symport: putrescine, H+ [e]=>[c] | H+ [extracellular] + putrescine [extracellular] → H+ [cytoplasm] + putrescine [cytoplasm] | several | - | KLMA_50232 | -
symport: putrescine, H+ [e]=>[c] | H+ [extracellular] + putrescine [extracellular] → H+ [cytoplasm] + putrescine [cytoplasm] | several | - | KLMA_30352 | -
symport: putrescine, H+ [e]=>[c] | H+ [extracellular] + putrescine [extracellular] → H+ [cytoplasm] + putrescine [cytoplasm] | several | - | KLMA_50507 | -
symport: putrescine, H+ [e]=>[c] | H+ [extracellular] + putrescine [extracellular] → H+ [cytoplasm] + putrescine [cytoplasm] | several | - | KLMA_10532 | -
symport: putrescine, H+ [e]=>[c] | H+ [extracellular] + putrescine [extracellular] → H+ [cytoplasm] + putrescine [cytoplasm] | several | - | KLMA_10386 | -
symport: putrescine, H+ [e]=>[c] | H+ [extracellular] + putrescine [extracellular] → H+ [cytoplasm] + putrescine [cytoplasm] | several | - | KLMA_70384 | -
symport: putrescine, H+ [e]=>[c] | H+ [extracellular] + putrescine [extracellular] → H+ [cytoplasm] + putrescine [cytoplasm] | several | - | KLMA_80006 | -
symport: putrescine, H+ [e]=>[c] | H+ [extracellular] + putrescine [extracellular] → H+ [cytoplasm] + putrescine [cytoplasm] | several | - | KLMA_80007 | -
symport: putrescine, H+ [e]=>[c] | H+ [extracellular] + putrescine [extracellular] → H+ [cytoplasm] + putrescine [cytoplasm] | several | - | KLMA_10102 | -
symport: putrescine, H+ [e]=>[c] | H+ [extracellular] + putrescine [extracellular] → H+ [cytoplasm] + putrescine [cytoplasm] | several | - | KLMA_70424 | -
symport: putrescine, H+ [e]=>[c] | H+ [extracellular] + putrescine [extracellular] → H+ [cytoplasm] + putrescine [cytoplasm] | several | - | KLMA_80233 | -
symport: putrescine, H+ [e]=>[c] | H+ [extracellular] + putrescine [extracellular] → H+ [cytoplasm] + putrescine [cytoplasm] | several | - | KLMA_70152 | -
symport: putrescine, H+ [e]=>[c] | H+ [extracellular] + putrescine [extracellular] → H+ [cytoplasm] + putrescine [cytoplasm] | several | - | KLMA_80122 | -
symport: putrescine, H+ [e]=>[c] | H+ [extracellular] + putrescine [extracellular] → H+ [cytoplasm] + putrescine [cytoplasm] | several | - | KLMA_40123 | -
symport: putrescine, H+ [e]=>[c] | H+ [extracellular] + putrescine [extracellular] → H+ [cytoplasm] + putrescine [cytoplasm] | several | - | KLMA_10005 | -
antiport: H+, putrescine [e]<=>[c] | H+ [cytoplasm] + putrescine [extracellular] → putrescine [cytoplasm] + H+ [extracellular] | several | - | KLMA_10789 | -
antiport: H+, putrescine [e]<=>[c] | H+ [cytoplasm] + putrescine [extracellular] → putrescine [cytoplasm] + H+ [extracellular] | several | - | KLMA_50233 | -
antiport: H+, putrescine [e]<=>[c] | H+ [cytoplasm] + putrescine [extracellular] → putrescine [cytoplasm] + H+ [extracellular] | several | - | KLMA_40096 | -
antiport: H+, putrescine [e]<=>[c] | H+ [cytoplasm] + putrescine [extracellular] → putrescine [cytoplasm] + H+ [extracellular] | several | - | KLMA_20544 | -
antiport: H+, putrescine [e]<=>[c] | H+ [cytoplasm] + putrescine [extracellular] → putrescine [cytoplasm] + H+ [extracellular] | several | - | KLMA_10386 | -
symport: spermidine, H+ [e]=>[c] | H+ [extracellular] + spermidine [extracellular] → H+ [cytoplasm] + spermidine [cytoplasm] | several | - | KLMA_50040 | -
antiport: H+, spermidine [e]<=>[c] | spermidine [cytoplasm] + H+ [extracellular] → H+ [cytoplasm] + spermidine [extracellular] | several | - | KLMA_10789 | -
symport: spermidine, H+ [e]=>[c] | H+ [extracellular] + spermidine [extracellular] → H+ [cytoplasm] + spermidine [cytoplasm] | several | - | KLMA_20833 | -
antiport: H+, spermidine [e]<=>[c] | spermidine [cytoplasm] + H+ [extracellular] → H+ [cytoplasm] + spermidine [extracellular] | several | - | KLMA_50233 | -
symport: spermidine, H+ [e]=>[c] | H+ [extracellular] + spermidine [extracellular] → H+ [cytoplasm] + spermidine [cytoplasm] | several | - | KLMA_50637 | -
antiport: H+, spermidine [e]<=>[c] | spermidine [cytoplasm] + H+ [extracellular] → H+ [cytoplasm] + spermidine [extracellular] | several | - | KLMA_40096 | -
symport: spermidine, H+ [e]=>[c] | H+ [extracellular] + spermidine [extracellular] → H+ [cytoplasm] + spermidine [cytoplasm] | several | - | KLMA_10106 | -
antiport: H+, spermidine [e]<=>[c] | spermidine [cytoplasm] + H+ [extracellular] → H+ [cytoplasm] + spermidine [extracellular] | several | - | KLMA_20544 | -
symport: spermidine, H+ [e]=>[c] | H+ [extracellular] + spermidine [extracellular] → H+ [cytoplasm] + spermidine [cytoplasm] | several | - | KLMA_60074 | -
antiport: H+, spermidine [e]<=>[c] | spermidine [cytoplasm] + H+ [extracellular] → H+ [cytoplasm] + spermidine [extracellular] | several | - | KLMA_10386 | -
symport: spermidine, H+ [e]=>[c] | H+ [extracellular] + spermidine [extracellular] → H+ [cytoplasm] + spermidine [cytoplasm] | several | - | KLMA_10394 | -
symport: spermidine, H+ [e]=>[c] | H+ [extracellular] + spermidine [extracellular] → H+ [cytoplasm] + spermidine [cytoplasm] | several | - | KLMA_10071 | -
symport: spermidine, H+ [e]=>[c] | H+ [extracellular] + spermidine [extracellular] → H+ [cytoplasm] + spermidine [cytoplasm] | several | - | KLMA_80054 | -
symport: spermidine, H+ [e]=>[c] | H+ [extracellular] + spermidine [extracellular] → H+ [cytoplasm] + spermidine [cytoplasm] | several | - | KLMA_30509 | -
symport: spermidine, H+ [e]=>[c] | H+ [extracellular] + spermidine [extracellular] → H+ [cytoplasm] + spermidine [cytoplasm] | several | - | KLMA_10107 | -
symport: spermidine, H+ [e]=>[c] | H+ [extracellular] + spermidine [extracellular] → H+ [cytoplasm] + spermidine [cytoplasm] | several | - | KLMA_30073 | -
symport: spermidine, H+ [e]=>[c] | H+ [extracellular] + spermidine [extracellular] → H+ [cytoplasm] + spermidine [cytoplasm] | several | - | KLMA_70214 | -
symport: spermidine, H+ [e]=>[c] | H+ [extracellular] + spermidine [extracellular] → H+ [cytoplasm] + spermidine [cytoplasm] | several | - | KLMA_30017 | -
symport: spermidine, H+ [e]=>[c] | H+ [extracellular] + spermidine [extracellular] → H+ [cytoplasm] + spermidine [cytoplasm] | several | - | KLMA_60221 | -
symport: spermidine, H+ [e]=>[c] | H+ [extracellular] + spermidine [extracellular] → H+ [cytoplasm] + spermidine [cytoplasm] | several | - | KLMA_50232 | -
symport: spermidine, H+ [e]=>[c] | H+ [extracellular] + spermidine [extracellular] → H+ [cytoplasm] + spermidine [cytoplasm] | several | - | KLMA_30352 | -
symport: spermidine, H+ [e]=>[c] | H+ [extracellular] + spermidine [extracellular] → H+ [cytoplasm] + spermidine [cytoplasm] | several | - | KLMA_50507 | -
symport: spermidine, H+ [e]=>[c] | H+ [extracellular] + spermidine [extracellular] → H+ [cytoplasm] + spermidine [cytoplasm] | several | - | KLMA_10532 | -
symport: spermidine, H+ [e]=>[c] | H+ [extracellular] + spermidine [extracellular] → H+ [cytoplasm] + spermidine [cytoplasm] | several | - | KLMA_10386 | -
symport: spermidine, H+ [e]=>[c] | H+ [extracellular] + spermidine [extracellular] → H+ [cytoplasm] + spermidine [cytoplasm] | several | - | KLMA_70384 | -
symport: spermidine, H+ [e]=>[c] | H+ [extracellular] + spermidine [extracellular] → H+ [cytoplasm] + spermidine [cytoplasm] | several | - | KLMA_80006 | -
symport: spermidine, H+ [e]=>[c] | H+ [extracellular] + spermidine [extracellular] → H+ [cytoplasm] + spermidine [cytoplasm] | several | - | KLMA_80007 | -
symport: spermidine, H+ [e]=>[c] | H+ [extracellular] + spermidine [extracellular] → H+ [cytoplasm] + spermidine [cytoplasm] | several | - | KLMA_10102 | -
symport: spermidine, H+ [e]=>[c] | H+ [extracellular] + spermidine [extracellular] → H+ [cytoplasm] + spermidine [cytoplasm] | several | - | KLMA_70424 | -
symport: spermidine, H+ [e]=>[c] | H+ [extracellular] + spermidine [extracellular] → H+ [cytoplasm] + spermidine [cytoplasm] | several | - | KLMA_80233 | -
symport: spermidine, H+ [e]=>[c] | H+ [extracellular] + spermidine [extracellular] → H+ [cytoplasm] + spermidine [cytoplasm] | several | - | KLMA_70152 | -
symport: spermidine, H+ [e]=>[c] | H+ [extracellular] + spermidine [extracellular] → H+ [cytoplasm] + spermidine [cytoplasm] | several | - | KLMA_80122 | -
symport: spermidine, H+ [e]=>[c] | H+ [extracellular] + spermidine [extracellular] → H+ [cytoplasm] + spermidine [cytoplasm] | several | - | KLMA_40123 | -
symport: spermidine, H+ [e]=>[c] | H+ [extracellular] + spermidine [extracellular] → H+ [cytoplasm] + spermidine [cytoplasm] | several | - | KLMA_10005 | -
antiport: H+, spermidine [e]<=>[c] | H+ [cytoplasm] + spermidine [extracellular] → spermidine [cytoplasm] + H+ [extracellular] | several | - | KLMA_10789 | -
antiport: H+, spermidine [e]<=>[c] | H+ [cytoplasm] + spermidine [extracellular] → spermidine [cytoplasm] + H+ [extracellular] | several | - | KLMA_50233 | -
antiport: H+, spermidine [e]<=>[c] | H+ [cytoplasm] + spermidine [extracellular] → spermidine [cytoplasm] + H+ [extracellular] | several | - | KLMA_40096 | -
antiport: H+, spermidine [e]<=>[c] | H+ [cytoplasm] + spermidine [extracellular] → spermidine [cytoplasm] + H+ [extracellular] | several | - | KLMA_20544 | -
antiport: H+, spermidine [e]<=>[c] | H+ [cytoplasm] + spermidine [extracellular] → spermidine [cytoplasm] + H+ [extracellular] | several | - | KLMA_10386 | -
symport: spermine, H+ [e]=>[c] | H+ [extracellular] + spermine [extracellular] → H+ [cytoplasm] + spermine [cytoplasm] | several | - | KLMA_50040 | -
antiport: spermine, H+ [e]<=>[c] | spermine [cytoplasm] + H+ [extracellular] → H+ [cytoplasm] + spermine [extracellular] | several | - | KLMA_10789 | -
symport: spermine, H+ [e]=>[c] | H+ [extracellular] + spermine [extracellular] → H+ [cytoplasm] + spermine [cytoplasm] | several | - | KLMA_20833 | -
antiport: spermine, H+ [e]<=>[c] | spermine [cytoplasm] + H+ [extracellular] → H+ [cytoplasm] + spermine [extracellular] | several | - | KLMA_50233 | -
symport: spermine, H+ [e]=>[c] | H+ [extracellular] + spermine [extracellular] → H+ [cytoplasm] + spermine [cytoplasm] | several | - | KLMA_50637 | -
antiport: spermine, H+ [e]<=>[c] | spermine [cytoplasm] + H+ [extracellular] → H+ [cytoplasm] + spermine [extracellular] | several | - | KLMA_40096 | -
symport: spermine, H+ [e]=>[c] | H+ [extracellular] + spermine [extracellular] → H+ [cytoplasm] + spermine [cytoplasm] | several | - | KLMA_10106 | -
antiport: spermine, H+ [e]<=>[c] | spermine [cytoplasm] + H+ [extracellular] → H+ [cytoplasm] + spermine [extracellular] | several | - | KLMA_20544 | -
symport: spermine, H+ [e]=>[c] | H+ [extracellular] + spermine [extracellular] → H+ [cytoplasm] + spermine [cytoplasm] | several | - | KLMA_60074 | -
antiport: spermine, H+ [e]<=>[c] | spermine [cytoplasm] + H+ [extracellular] → H+ [cytoplasm] + spermine [extracellular] | several | - | KLMA_10386 | -
symport: spermine, H+ [e]=>[c] | H+ [extracellular] + spermine [extracellular] → H+ [cytoplasm] + spermine [cytoplasm] | several | - | KLMA_10394 | -
symport: spermine, H+ [e]=>[c] | H+ [extracellular] + spermine [extracellular] → H+ [cytoplasm] + spermine [cytoplasm] | several | - | KLMA_10071 | -
symport: spermine, H+ [e]=>[c] | H+ [extracellular] + spermine [extracellular] → H+ [cytoplasm] + spermine [cytoplasm] | several | - | KLMA_80054 | -
symport: spermine, H+ [e]=>[c] | H+ [extracellular] + spermine [extracellular] → H+ [cytoplasm] + spermine [cytoplasm] | several | - | KLMA_30509 | -
symport: spermine, H+ [e]=>[c] | H+ [extracellular] + spermine [extracellular] → H+ [cytoplasm] + spermine [cytoplasm] | several | - | KLMA_10107 | -
symport: spermine, H+ [e]=>[c] | H+ [extracellular] + spermine [extracellular] → H+ [cytoplasm] + spermine [cytoplasm] | several | - | KLMA_30073 | -
symport: spermine, H+ [e]=>[c] | H+ [extracellular] + spermine [extracellular] → H+ [cytoplasm] + spermine [cytoplasm] | several | - | KLMA_70214 | -
symport: spermine, H+ [e]=>[c] | H+ [extracellular] + spermine [extracellular] → H+ [cytoplasm] + spermine [cytoplasm] | several | - | KLMA_30017 | -
symport: spermine, H+ [e]=>[c] | H+ [extracellular] + spermine [extracellular] → H+ [cytoplasm] + spermine [cytoplasm] | several | - | KLMA_60221 | -
symport: spermine, H+ [e]=>[c] | H+ [extracellular] + spermine [extracellular] → H+ [cytoplasm] + spermine [cytoplasm] | several | - | KLMA_50232 | -
symport: spermine, H+ [e]=>[c] | H+ [extracellular] + spermine [extracellular] → H+ [cytoplasm] + spermine [cytoplasm] | several | - | KLMA_30352 | -
symport: spermine, H+ [e]=>[c] | H+ [extracellular] + spermine [extracellular] → H+ [cytoplasm] + spermine [cytoplasm] | several | - | KLMA_50507 | -
symport: spermine, H+ [e]=>[c] | H+ [extracellular] + spermine [extracellular] → H+ [cytoplasm] + spermine [cytoplasm] | several | - | KLMA_10532 | -
symport: spermine, H+ [e]=>[c] | H+ [extracellular] + spermine [extracellular] → H+ [cytoplasm] + spermine [cytoplasm] | several | - | KLMA_10386 | -
symport: spermine, H+ [e]=>[c] | H+ [extracellular] + spermine [extracellular] → H+ [cytoplasm] + spermine [cytoplasm] | several | - | KLMA_70384 | -
symport: spermine, H+ [e]=>[c] | H+ [extracellular] + spermine [extracellular] → H+ [cytoplasm] + spermine [cytoplasm] | several | - | KLMA_80006 | -
symport: spermine, H+ [e]=>[c] | H+ [extracellular] + spermine [extracellular] → H+ [cytoplasm] + spermine [cytoplasm] | several | - | KLMA_80007 | -
symport: spermine, H+ [e]=>[c] | H+ [extracellular] + spermine [extracellular] → H+ [cytoplasm] + spermine [cytoplasm] | several | - | KLMA_10102 | -
symport: spermine, H+ [e]=>[c] | H+ [extracellular] + spermine [extracellular] → H+ [cytoplasm] + spermine [cytoplasm] | several | - | KLMA_70424 | -
symport: spermine, H+ [e]=>[c] | H+ [extracellular] + spermine [extracellular] → H+ [cytoplasm] + spermine [cytoplasm] | several | - | KLMA_80233 | -
symport: spermine, H+ [e]=>[c] | H+ [extracellular] + spermine [extracellular] → H+ [cytoplasm] + spermine [cytoplasm] | several | - | KLMA_70152 | -
symport: spermine, H+ [e]=>[c] | H+ [extracellular] + spermine [extracellular] → H+ [cytoplasm] + spermine [cytoplasm] | several | - | KLMA_80122 | -
symport: spermine, H+ [e]=>[c] | H+ [extracellular] + spermine [extracellular] → H+ [cytoplasm] + spermine [cytoplasm] | several | - | KLMA_40123 | -
symport: spermine, H+ [e]=>[c] | H+ [extracellular] + spermine [extracellular] → H+ [cytoplasm] + spermine [cytoplasm] | several | - | KLMA_10005 | -
antiport: spermine, H+ [e]<=>[c] | H+ [cytoplasm] + spermine [extracellular] → spermine [cytoplasm] + H+ [extracellular] | several | - | KLMA_10789 | -
antiport: spermine, H+ [e]<=>[c] | H+ [cytoplasm] + spermine [extracellular] → spermine [cytoplasm] + H+ [extracellular] | several | - | KLMA_50233 | -
antiport: spermine, H+ [e]<=>[c] | H+ [cytoplasm] + spermine [extracellular] → spermine [cytoplasm] + H+ [extracellular] | several | - | KLMA_40096 | -
antiport: spermine, H+ [e]<=>[c] | H+ [cytoplasm] + spermine [extracellular] → spermine [cytoplasm] + H+ [extracellular] | several | - | KLMA_20544 | -
antiport: spermine, H+ [e]<=>[c] | H+ [cytoplasm] + spermine [extracellular] → spermine [cytoplasm] + H+ [extracellular] | several | - | KLMA_10386 | -
symport: uridine, H+ [e]=>[c] | H+ [extracellular] + uridine [extracellular] → H+ [cytoplasm] + uridine [cytoplasm] | several | - | KLMA_70083 | -
diffusion: uridine [e]<=>[c] | uridine [cytoplasm] → uridine [extracellular] | several | - | KLMA_30234 | -
symport: uridine, H+ [e]=>[c] | H+ [extracellular] + uridine [extracellular] → H+ [cytoplasm] + uridine [cytoplasm] | several | - | KLMA_10654 | -
symport: uridine, H+ [e]=>[c] | H+ [extracellular] + uridine [extracellular] → H+ [cytoplasm] + uridine [cytoplasm] | several | - | KLMA_20221 | -
symport: uridine, H+ [e]=>[c] | H+ [extracellular] + uridine [extracellular] → H+ [cytoplasm] + uridine [cytoplasm] | several | - | KLMA_50049 | -
symport: uridine, H+ [e]=>[c] | H+ [extracellular] + uridine [extracellular] → H+ [cytoplasm] + uridine [cytoplasm] | several | - | KLMA_80015 | -
diffusion: uridine [e]<=>[c] | uridine [extracellular] → uridine [cytoplasm] | several | - | KLMA_30234 | -
antiport: (R)-carnitine vs H+ [c]<=>[m] | H+ [mitochondrion] + (R)-carnitine [cytoplasm] → H+ [cytoplasm] + (R)-carnitine [mitochondrion] | several | - | KLMA_80068 | -
antiport: (R)-carnitine vs H+ [c]<=>[m] | H+ [cytoplasm] + (R)-carnitine [mitochondrion] → H+ [mitochondrion] + (R)-carnitine [cytoplasm] | several | - | KLMA_80068 | -
antiport: (R)-carnitine vs H+ [c]<=>[m] | H+ [mitochondrion] + (R)-carnitine [cytoplasm] → H+ [cytoplasm] + (R)-carnitine [mitochondrion] | several | - | KLMA_70354 | -
antiport: (R)-carnitine vs H+ [c]<=>[m] | H+ [cytoplasm] + (R)-carnitine [mitochondrion] → H+ [mitochondrion] + (R)-carnitine [cytoplasm] | several | - | KLMA_70354 | -
antiport: (R)-carnitine vs H+ [c]<=>[m] | H+ [mitochondrion] + (R)-carnitine [cytoplasm] → H+ [cytoplasm] + (R)-carnitine [mitochondrion] | several | - | KLMA_60531 | -
antiport: (R)-carnitine vs H+ [c]<=>[m] | H+ [cytoplasm] + (R)-carnitine [mitochondrion] → H+ [mitochondrion] + (R)-carnitine [cytoplasm] | several | - | KLMA_60531 | -
antiport: (R)-carnitine vs H+ [c]<=>[m] | H+ [mitochondrion] + (R)-carnitine [cytoplasm] → H+ [cytoplasm] + (R)-carnitine [mitochondrion] | several | - | KLMA_80106 | -
antiport: (R)-carnitine vs H+ [c]<=>[m] | H+ [cytoplasm] + (R)-carnitine [mitochondrion] → H+ [mitochondrion] + (R)-carnitine [cytoplasm] | several | - | KLMA_80106 | -
antiport: (R)-carnitine vs H+ [c]<=>[m] | H+ [mitochondrion] + (R)-carnitine [cytoplasm] → H+ [cytoplasm] + (R)-carnitine [mitochondrion] | several | - | KLMA_60041 | -
antiport: (R)-carnitine vs H+ [c]<=>[m] | H+ [cytoplasm] + (R)-carnitine [mitochondrion] → H+ [mitochondrion] + (R)-carnitine [cytoplasm] | several | - | KLMA_60041 | -
antiport: (R)-carnitine vs H+ [c]<=>[m] | H+ [mitochondrion] + (R)-carnitine [cytoplasm] → H+ [cytoplasm] + (R)-carnitine [mitochondrion] | several | - | KLMA_30093 | -
antiport: (R)-carnitine vs H+ [c]<=>[m] | H+ [cytoplasm] + (R)-carnitine [mitochondrion] → H+ [mitochondrion] + (R)-carnitine [cytoplasm] | several | - | KLMA_30093 | -
antiport: (R)-carnitine vs H+ [c]<=>[m] | H+ [mitochondrion] + (R)-carnitine [cytoplasm] → H+ [cytoplasm] + (R)-carnitine [mitochondrion] | several | - | KLMA_20795 | -
antiport: (R)-carnitine vs H+ [c]<=>[m] | H+ [cytoplasm] + (R)-carnitine [mitochondrion] → H+ [mitochondrion] + (R)-carnitine [cytoplasm] | several | - | KLMA_20795 | -
antiport: (R)-carnitine vs H+ [c]<=>[m] | H+ [mitochondrion] + (R)-carnitine [cytoplasm] → H+ [cytoplasm] + (R)-carnitine [mitochondrion] | several | - | KLMA_20485 | -
antiport: (R)-carnitine vs H+ [c]<=>[m] | H+ [cytoplasm] + (R)-carnitine [mitochondrion] → H+ [mitochondrion] + (R)-carnitine [cytoplasm] | several | - | KLMA_20485 | -
antiport: (R)-carnitine vs H+ [c]<=>[m] | H+ [mitochondrion] + (R)-carnitine [cytoplasm] → H+ [cytoplasm] + (R)-carnitine [mitochondrion] | several | - | KLMA_50433 | -
antiport: (R)-carnitine vs H+ [c]<=>[m] | H+ [cytoplasm] + (R)-carnitine [mitochondrion] → H+ [mitochondrion] + (R)-carnitine [cytoplasm] | several | - | KLMA_50433 | -
antiport: (R)-carnitine vs H+ [c]<=>[m] | H+ [mitochondrion] + (R)-carnitine [cytoplasm] → H+ [cytoplasm] + (R)-carnitine [mitochondrion] | several | - | KLMA_50396 | -
antiport: (R)-carnitine vs H+ [c]<=>[m] | H+ [cytoplasm] + (R)-carnitine [mitochondrion] → H+ [mitochondrion] + (R)-carnitine [cytoplasm] | several | - | KLMA_50396 | -
diffusion: (R)-carnitine [e]<=>[c] | (R)-carnitine [cytoplasm] → (R)-carnitine [extracellular] | several | - | KLMA_20691 | -
diffusion: (R)-carnitine [e]<=>[c] | (R)-carnitine [extracellular] → (R)-carnitine [cytoplasm] | several | - | KLMA_20691 | -
diffusion: (R)-carnitine [e]<=>[c] | (R)-carnitine [cytoplasm] → (R)-carnitine [extracellular] | several | - | KLMA_60040 | -
diffusion: (R)-carnitine [e]<=>[c] | (R)-carnitine [extracellular] → (R)-carnitine [cytoplasm] | several | - | KLMA_60040 | -
diffusion: (R)-carnitine [e]<=>[c] | (R)-carnitine [cytoplasm] → (R)-carnitine [extracellular] | several | - | KLMA_20459 | -
diffusion: (R)-carnitine [e]<=>[c] | (R)-carnitine [extracellular] → (R)-carnitine [cytoplasm] | several | - | KLMA_20459 | -
diffusion: (R)-carnitine [e]<=>[c] | (R)-carnitine [cytoplasm] → (R)-carnitine [extracellular] | several | - | KLMA_80367 | -
diffusion: (R)-carnitine [e]<=>[c] | (R)-carnitine [extracellular] → (R)-carnitine [cytoplasm] | several | - | KLMA_80367 | -
diffusion: (R)-carnitine [e]<=>[c] | (R)-carnitine [cytoplasm] → (R)-carnitine [extracellular] | several | - | KLMA_50592 | -
diffusion: (R)-carnitine [e]<=>[c] | (R)-carnitine [extracellular] → (R)-carnitine [cytoplasm] | several | - | KLMA_50592 | -
diffusion: (R)-carnitine [e]<=>[c] | (R)-carnitine [cytoplasm] → (R)-carnitine [extracellular] | several | - | KLMA_10712 | -
diffusion: (R)-carnitine [e]<=>[c] | (R)-carnitine [extracellular] → (R)-carnitine [cytoplasm] | several | - | KLMA_10712 | -
diffusion: (R)-carnitine [e]<=>[c] | (R)-carnitine [cytoplasm] → (R)-carnitine [extracellular] | several | - | KLMA_50274 | -
diffusion: (R)-carnitine [e]<=>[c] | (R)-carnitine [extracellular] → (R)-carnitine [cytoplasm] | several | - | KLMA_50274 | -
antiport: 2-oxoadipic acid vs H+ [c]<=>[m] | H+ [mitochondrion] + 2-oxoadipic acid [cytoplasm] → H+ [cytoplasm] + 2-oxoadipic acid [mitochondrion] | several | - | KLMA_70354 | -
antiport: 2-oxoadipic acid vs H+ [c]<=>[m] | H+ [cytoplasm] + 2-oxoadipic acid [mitochondrion] → H+ [mitochondrion] + 2-oxoadipic acid [cytoplasm] | several | - | KLMA_70354 | -
antiport: 2-oxoadipic acid vs H+ [c]<=>[m] | H+ [mitochondrion] + 2-oxoadipic acid [cytoplasm] → H+ [cytoplasm] + 2-oxoadipic acid [mitochondrion] | several | - | KLMA_60531 | -
antiport: 2-oxoadipic acid vs H+ [c]<=>[m] | H+ [cytoplasm] + 2-oxoadipic acid [mitochondrion] → H+ [mitochondrion] + 2-oxoadipic acid [cytoplasm] | several | - | KLMA_60531 | -
antiport: 2-oxoadipic acid vs H+ [c]<=>[m] | H+ [mitochondrion] + 2-oxoadipic acid [cytoplasm] → H+ [cytoplasm] + 2-oxoadipic acid [mitochondrion] | several | - | KLMA_60041 | -
antiport: 2-oxoadipic acid vs H+ [c]<=>[m] | H+ [cytoplasm] + 2-oxoadipic acid [mitochondrion] → H+ [mitochondrion] + 2-oxoadipic acid [cytoplasm] | several | - | KLMA_60041 | -
antiport: 2-oxoadipic acid vs H+ [c]<=>[m] | H+ [mitochondrion] + 2-oxoadipic acid [cytoplasm] → H+ [cytoplasm] + 2-oxoadipic acid [mitochondrion] | several | - | KLMA_30093 | -
antiport: 2-oxoadipic acid vs H+ [c]<=>[m] | H+ [cytoplasm] + 2-oxoadipic acid [mitochondrion] → H+ [mitochondrion] + 2-oxoadipic acid [cytoplasm] | several | - | KLMA_30093 | -
antiport: 2-oxoadipic acid vs H+ [c]<=>[m] | H+ [mitochondrion] + 2-oxoadipic acid [cytoplasm] → H+ [cytoplasm] + 2-oxoadipic acid [mitochondrion] | several | - | KLMA_20795 | -
antiport: 2-oxoadipic acid vs H+ [c]<=>[m] | H+ [cytoplasm] + 2-oxoadipic acid [mitochondrion] → H+ [mitochondrion] + 2-oxoadipic acid [cytoplasm] | several | - | KLMA_20795 | -
antiport: 2-oxoadipic acid vs H+ [c]<=>[m] | H+ [mitochondrion] + 2-oxoadipic acid [cytoplasm] → H+ [cytoplasm] + 2-oxoadipic acid [mitochondrion] | several | - | KLMA_20485 | -
antiport: 2-oxoadipic acid vs H+ [c]<=>[m] | H+ [cytoplasm] + 2-oxoadipic acid [mitochondrion] → H+ [mitochondrion] + 2-oxoadipic acid [cytoplasm] | several | - | KLMA_20485 | -
antiport: 2-oxoadipic acid vs H+ [c]<=>[m] | H+ [mitochondrion] + 2-oxoadipic acid [cytoplasm] → H+ [cytoplasm] + 2-oxoadipic acid [mitochondrion] | several | - | KLMA_50433 | -
antiport: 2-oxoadipic acid vs H+ [c]<=>[m] | H+ [cytoplasm] + 2-oxoadipic acid [mitochondrion] → H+ [mitochondrion] + 2-oxoadipic acid [cytoplasm] | several | - | KLMA_50433 | -
antiport: 2-oxoadipic acid vs H+ [c]<=>[m] | H+ [mitochondrion] + 2-oxoadipic acid [cytoplasm] → H+ [cytoplasm] + 2-oxoadipic acid [mitochondrion] | several | - | KLMA_80068 | -
antiport: 2-oxoadipic acid vs H+ [c]<=>[m] | H+ [cytoplasm] + 2-oxoadipic acid [mitochondrion] → H+ [mitochondrion] + 2-oxoadipic acid [cytoplasm] | several | - | KLMA_80068 | -
antiport: acetate vs H+ [c]<=>[e] | acetate [cytoplasm] + H+ [extracellular] → H+ [cytoplasm] + acetate [extracellular] | several | - | KLMA_10519 | -
antiport: acetate vs H+ [c]<=>[e] | H+ [cytoplasm] + acetate [extracellular] → acetate [cytoplasm] + H+ [extracellular] | several | - | KLMA_10519 | -
antiport: acetate vs H+ [c]<=>[e] | acetate [cytoplasm] + H+ [extracellular] → H+ [cytoplasm] + acetate [extracellular] | several | - | KLMA_10008 | -
antiport: acetate vs H+ [c]<=>[e] | H+ [cytoplasm] + acetate [extracellular] → acetate [cytoplasm] + H+ [extracellular] | several | - | KLMA_10008 | -
antiport: acetate vs H+ [c]<=>[e] | acetate [cytoplasm] + H+ [extracellular] → H+ [cytoplasm] + acetate [extracellular] | several | - | KLMA_10010 | -
antiport: acetate vs H+ [c]<=>[e] | H+ [cytoplasm] + acetate [extracellular] → acetate [cytoplasm] + H+ [extracellular] | several | - | KLMA_10010 | -
antiport: acetate vs H+ [c]<=>[e] | acetate [cytoplasm] + H+ [extracellular] → H+ [cytoplasm] + acetate [extracellular] | several | - | KLMA_40087 | -